Caprolactam degradation - Acinetobacter baumannii LAC-4
KEGG pathway abal00930
Organism: Acinetobacter baumannii LAC-4 (Prokaryotes > Bacteria > other Gammaproteobacteria > Acinetobacter)
The steps and any description are KEGG's general ones. This genome's genes are matched to them by orthology.
Class: Metabolism > Xenobiotics biodegradation and metabolism

Reactions
  Adipyl-CoA => 5-Carboxy-2-pentenoyl-CoA. Adipyl-CoA + FAD <=> 5-Carboxy-2-pentenoyl-CoA + FADH2 (R06943, EC 1.3.99.-). Catalysed by acyl-CoA dehydrogenase: ABLAC_21900, ABLAC_22010.
  5-Carboxy-2-pentenoyl-CoA => (3S)-3-Hydroxyadipyl-CoA. 5-Carboxy-2-pentenoyl-CoA + H2O <=> (3S)-3-Hydroxyadipyl-CoA (R06942, EC 4.2.1.17). Catalysed by enoyl-CoA hydratase: ABLAC_21660, ABLAC_36460, ABLAC_22000; 3-hydroxyacyl-CoA dehydrogenase / enoyl-CoA hydratase / 3-hydroxybutyryl-CoA epimerase: ABLAC_06290; 3-hydroxyacyl-CoA dehydrogenase / enoyl-CoA hydratase / 3-hydroxybutyryl-CoA epimerase / enoyl-CoA isomerase: ABLAC_34810.
  (3S)-3-Hydroxyadipyl-CoA => 3-Oxoadipyl-CoA. (3S)-3-Hydroxyadipyl-CoA + NAD+ <=> 3-Oxoadipyl-CoA + NADH + H+ (R06941, EC 1.1.1.35). Catalysed by 3-hydroxyacyl-CoA dehydrogenase / enoyl-CoA hydratase / 3-hydroxybutyryl-CoA epimerase: ABLAC_06290; 3-hydroxyacyl-CoA dehydrogenase / enoyl-CoA hydratase / 3-hydroxybutyryl-CoA epimerase / enoyl-CoA isomerase: ABLAC_34810.
  Cyclohexane => Cyclohexanol. Cyclohexane + Oxygen + NADH + H+ <=> Cyclohexanol + NAD+ + H2O (R06945, EC 1.14.15.3). Catalysed by alkane 1-monooxygenase: ABLAC_24720.
